One subsystem of Path2Models BMID000000141203, a genome-scale metabolic model of Haemophilus somnus (strain 2336): 22 reactions and 37 genes.
The model assigns no subsystems; reactions are grouped by the KEGG pathway of their KEGG reaction, so a group may be only a fragment of its pathway. Arrows are two-way because the pipeline did not curate directions.

1. D-fructose-1,6-bisphosphate D-glyceraldehyde-3-phosphate-lyase (glycerone-phosphate-forming), EC 4.1.2.13
   D-fructofuranose 1,6-bisphosphate(4-) ⇌ D-glyceraldehyde 3-phosphate + glycerone phosphate  (intracellular)
   Genes: fbaA [HSM_0074] or HSM_RS04200 [HSM_0819] or MetaCyc_GHWT_1949_MONOMER or MetaCyc_GHWT_1992_MONOMER or MetaCyc_GHWT_78_MONOMER

2. D-glyceraldehyde-3-phosphate aldose-ketose-isomerase, EC 5.3.1.1
   glycerone phosphate ⇌ D-glyceraldehyde 3-phosphate  (intracellular)
   Genes: tpiA [HSM_0420] or MetaCyc_GHWT_430_MONOMER

3. D-Fructose 1-phosphate D-glyceraldehyde-3-phosphate-lyase, EC 4.1.2.13
   D-glyceraldehyde + glycerone phosphate ⇌ D-fructofuranose 1-phosphate(2-)  (intracellular)
   Genes: fbaA [HSM_0074] or HSM_RS04200 [HSM_0819] or MetaCyc_GHWT_1949_MONOMER or MetaCyc_GHWT_1992_MONOMER or MetaCyc_GHWT_78_MONOMER

4. L-Fuculose-1-phosphate lactaldehyde-lyase, EC 4.1.2.17
   (S)-lactaldehyde + glycerone phosphate ⇌ L-fuculose 1-phosphate(2-)  (intracellular)
   Genes: fucA [HSM_0580] or MetaCyc_GHWT_602_MONOMER

5. ATP:L-fuculose 1-phosphotransferase, EC 2.7.1.51
   H(+) + L-fuculose 1-phosphate(2-) + ADP ⇌ L-fuculose + ATP  (intracellular)
   Genes: fucK [HSM_0582] or MetaCyc_GHWT_604_MONOMER

6. L-fucose aldose-ketose-isomerase, EC 5.3.1.25, 5.3.1.3
   L-fuculose ⇌ L-fucose  (intracellular)
   Genes: fucI [HSM_0583] or MetaCyc_GHWT_605_MONOMER

7. ATP:D-fructose-6-phosphate 1-phosphotransferase, EC 2.7.1.11
   H(+) + D-fructofuranose 1,6-bisphosphate(4-) + ADP ⇌ ATP + beta-D-fructofuranose 6-phosphate(2-)  (intracellular)
   Genes: pfkA [HSM_1786] or fbp [HSM_0829] or MetaCyc_GHWT_1827_MONOMER

8. D-Fructose-1,6-bisphosphate 1-phosphohydrolase, EC 3.1.3.11
   H2O + D-fructofuranose 1,6-bisphosphate(4-) ⇌ beta-D-fructofuranose 6-phosphate(2-) + phosphate  (intracellular)
   Genes: fbp [HSM_0829] or pfkA [HSM_1786] or MetaCyc_GHWT_853_MONOMER

9. ATP:D-fructose 6-phosphotransferase, EC 2.7.1.1, 2.7.1.4
   H(+) + ADP + beta-D-fructofuranose 6-phosphate(2-) ⇌ beta-D-fructofuranose + ATP  (intracellular)
   Genes: mak [HSM_0816] or MetaCyc_GHWT_840_MONOMER

10. alpha-D-Glucose aldose-ketose-isomerase, EC 5.3.1.5
   alpha-D-glucose ⇌ beta-D-fructofuranose  (intracellular)
   Genes: xylA [HSM_0936]

11. D-Mannitol-1-phosphate:NAD+ 5-oxidoreductase, EC 1.1.1.140, 1.1.1.17
   H(+) + NADH(2-) + beta-D-fructofuranose 6-phosphate(2-) ⇌ NAD(+) + D-sorbitol-6-phosphate  (intracellular)
   Genes: HSM_RS04235 [HSM_0826] or MetaCyc_GHWT_1120_MONOMER

12. Protein-N(pai)-phosphohistidine:sugar N(pai)-phosphotransferase, EC 2.7.1.69
   2 H(+) + Protein histidine + D-sorbitol-6-phosphate ⇌ D-mannitol + Protein N(pi)-phospho-L-histidine  (intracellular)
   Genes: HSM_RS04230 [HSM_0825]

13. Protein-N(pai)-phosphohistidine:sugar N(pai)-phosphotransferase, EC 2.7.1.69
   2 H(+) + D-mannopyranose 6-phosphate(2-) + Protein histidine ⇌ D-mannopyranose + Protein N(pi)-phospho-L-histidine  (intracellular)
   Genes: HSM_RS04970 [HSM_0958] or HSM_RS04975 [HSM_0959] or manX [HSM_0960]

14. Protein-N(pai)-phosphohistidine:sugar N(pai)-phosphotransferase, EC 2.7.1.69
   2 H(+) + D-glucitol 6-phosphate + Protein histidine ⇌ D-glucitol + Protein N(pi)-phospho-L-histidine  (intracellular)
   Genes: srlB [HSM_1086] or srlE [HSM_1087] or srlA [HSM_1088]

15. ATP:D-mannose 6-phosphotransferase, EC 2.7.1.1, 2.7.1.7
   H(+) + D-mannopyranose 6-phosphate(2-) + ADP ⇌ D-mannopyranose + ATP  (intracellular)
   Genes: HSM_RS04970 [HSM_0958] or HSM_RS04975 [HSM_0959] or manX [HSM_0960]

16. D-sorbitol-6-phosphate:NAD 2-oxidoreductase, EC 1.1.1.140
   H(+) + NADH(2-) + beta-D-fructofuranose 6-phosphate(2-) ⇌ D-glucitol 6-phosphate + NAD(+)  (intracellular)
   Genes: srlD [HSM_1085]

17. R03234, EC 1.1.1.-
   H(+) + NADPH + L-sorbose 1-phosphate ⇌ D-glucitol 6-phosphate + NADP(+)  (intracellular)
   Genes: HSM_RS09880 [HSM_1914]

18. D-mannose-6-phosphate aldose-ketose-isomerase, EC 5.3.1.8
   beta-D-fructofuranose 6-phosphate(2-) ⇌ D-mannopyranose 6-phosphate(2-)  (intracellular)
   Genes: manA [HSM_0956] or MetaCyc_GHWT_990_MONOMER

19. D-mannose 6-phosphate 1,6-phosphomutase, EC 5.4.2.8
   alpha-D-mannose 1-phosphate(2-) ⇌ D-mannopyranose 6-phosphate(2-)  (intracellular)
   Genes: HSM_RS05495 [HSM_1062] or HSM_RS09435 [HSM_1832] or MetaCyc_GHWT_1872_MONOMER or MetaCyc_GHWT_1097_MONOMER

20. diphosphate:D-fructose-6-phosphate 1-phosphotransferase, EC 2.7.1.90
   H(+) + D-fructofuranose 1,6-bisphosphate(4-) + phosphate ⇌ diphosphate(3-) + beta-D-fructofuranose 6-phosphate(2-)  (intracellular)
   Genes: fbp [HSM_0829] or pfkA [HSM_1786]

21. GTP:alpha-D-mannose-1-phosphate guanylyltransferase, EC 2.7.7.13
   H(+) + GTP + alpha-D-mannose 1-phosphate(2-) ⇌ diphosphate(3-) + GDP-alpha-D-mannose  (intracellular)

22. R02438
   L-rhamnofuranose ⇌ L-rhamnopyranose  (intracellular)

Genes: fbaA, HSM_RS04200, MetaCyc_GHWT_1949_MONOMER, MetaCyc_GHWT_1992_MONOMER, MetaCyc_GHWT_78_MONOMER, tpiA, MetaCyc_GHWT_430_MONOMER, pfkA, fbp, MetaCyc_GHWT_1827_MONOMER, MetaCyc_GHWT_853_MONOMER, xylA, HSM_RS04230, HSM_RS04970, HSM_RS04975, manX, mak, MetaCyc_GHWT_840_MONOMER, HSM_RS04235, MetaCyc_GHWT_1120_MONOMER, manA, MetaCyc_GHWT_990_MONOMER, HSM_RS05495, HSM_RS09435, MetaCyc_GHWT_1872_MONOMER, MetaCyc_GHWT_1097_MONOMER, srlD, srlB, srlE, srlA, fucK, MetaCyc_GHWT_604_MONOMER, fucA, MetaCyc_GHWT_602_MONOMER, HSM_RS09880, fucI, MetaCyc_GHWT_605_MONOMER

Subsystem: Fructose and mannose metabolism